chlorobenzene degradation in Stanieria cyanosphaera
Subsystem of Stanieria-Cyanosphaera (paromita98/RECONSTRUCTION-OF-GENOME-SCALE-METABOLIC-MODEL), a genome-scale metabolic model of Stanieria cyanosphaera. It holds 4 reactions.

1. rxn04646, EC 1.14.12.26
   H+ + O2 + NADH + Trichlorobenzene A -> NAD + 3,4,6-Trichloro-cis-1,2-dihydroxycyclohexa-3,5-diene  (cytosol)
   KEGG R06831; MetaNetX MNXR110576

2. rxn04671, EC 1.14.12.26
   H+ + O2 + NADH + Chlorobenzene -> NAD + 3-Chloro-cis-1,2-dihydroxycyclohexa-3,5-diene  (cytosol)
   KEGG R06856; MetaNetX MNXR110595

3. RXN-9853, EC 1.14.12.26
   H+ + O2 + NADH + 1,3-Dichlorobenzene -> NAD + (1R,2S)-3,5-dichlorocyclohexa-3,5-diene-1,2-diol  (cytosol)

4. RXN-9878, EC 1.14.12.26
   H+ + O2 + NADH + o-Dichlorobenzene -> NAD + (1R,2S)-3,4-dichlorocyclohexa-3,5-diene-1,2-diol  (cytosol)